Microbial metabolism in diverse environments - Paroceanicella profunda (part 2 of 2)
KEGG pathway ppru01120
Organism: Paroceanicella profunda (Prokaryotes > Bacteria > Alphaproteobacteria > Paroceanicella)
Derived from the reference map by orthology, which does not show that the pathway is active here.

Further reactions:
- Glycolate <=> Glyoxylate. Glycolate + Acceptor <=> Glyoxylate + Reduced acceptor (R00476, EC 1.1.99.14). Catalysed by glycolate dehydrogenase FAD-linked subunit: FDP22_02830; glycolate dehydrogenase FAD-binding subunit: FDP22_02825; glycolate dehydrogenase iron-sulfur subunit: glcF.
- Glycolate <=> Glyoxylate. Glycolate + NAD+ <=> Glyoxylate + NADH + H+ (R00717, EC 1.1.1.26). Catalysed by glyoxylate reductase: FDP22_07280.
- Fumarate + Acetoacetate <=> 4-Fumarylacetoacetate. Acetoacetate + Fumarate <=> 4-Fumarylacetoacetate + H2O (R01364, EC 3.7.1.2). Catalysed by fumarylacetoacetase: fahA (FDP22_18440).
- (S)-Malate <=> Glyoxylate. (S)-Malate + CoA <=> Acetyl-CoA + H2O + Glyoxylate (R00472, EC 2.3.3.9). Catalysed by malate synthase: FDP22_13555.
- Pyruvate <=> Phosphoenolpyruvate. ATP + Pyruvate <=> ADP + Phosphoenolpyruvate (R00200, EC 2.7.1.40). Catalysed by pyruvate kinase: pyk (FDP22_11465).
- Pyruvate <=> Acetyl-CoA. Pyruvate + CoA + NAD+ <=> Acetyl-CoA + CO2 + NADH + H+ (R00209, EC 1.2.1.104). Catalysed by pyruvate dehydrogenase E1 component subunit alpha: pdhA (FDP22_11830); pyruvate dehydrogenase E1 component subunit beta: FDP22_11825; pyruvate dehydrogenase E1 component: FDP22_24210; dihydrolipoyl dehydrogenase: lpdA (FDP22_03590), lpdA (FDP22_13030); pyruvate dehydrogenase E2 component (dihydrolipoyllysine-residue acetyltransferase): FDP22_11820.
- Pyruvate + Succinate semialdehyde <=> 2,4-Dihydroxyhept-2-enedioate. Succinate semialdehyde + Pyruvate <=> 2,4-Dihydroxyhept-2-enedioate (R01647, EC 4.1.2.52). Catalysed by 4-hydroxy-2-oxoheptanedioate aldolase: FDP22_00080, FDP22_09565, FDP22_22120.
- Succinate semialdehyde <=> Succinate. Succinate semialdehyde + NAD+ + H2O <=> Succinate + NADH + H+ (R00713, EC 1.2.1.16). Catalysed by succinate-semialdehyde dehydrogenase / glutarate-semialdehyde dehydrogenase: FDP22_03255.
- Succinate semialdehyde <=> Succinate. Succinate semialdehyde + NADP+ + H2O <=> Succinate + NADPH + H+ (R00714, EC 1.2.1.16, 1.2.1.79). Catalysed by succinate-semialdehyde dehydrogenase / glutarate-semialdehyde dehydrogenase: FDP22_03255.
- (S)-3-Hydroxybutanoyl-CoA <=> Acetoacetyl-CoA. (S)-3-Hydroxybutanoyl-CoA + NADP+ <=> Acetoacetyl-CoA + NADPH + H+ (R01976, EC 1.1.1.157). Catalysed by 3-hydroxybutyryl-CoA dehydrogenase: FDP22_10655, FDP22_13155, FDP22_18995.
- 4-Methylcatechol <=> 3-Methyl-cis,cis-hexadienedioate. 4-Methylcatechol + Oxygen <=> 3-Methyl-cis,cis-hexadienedioate (R05299, EC 1.13.11.1). Catalysed by catechol 1,2-dioxygenase: FDP22_07465.
- L-Glutamate <=> L-Glutamine. 2 L-Glutamate + NADP+ <=> L-Glutamine + 2-Oxoglutarate + NADPH + H+ (R00114, EC 1.4.1.13). Catalysed by glutamate synthase (NADPH) large chain: gltB; glutamate synthase (NADPH) small chain: FDP22_02705.
- L-Glutamate <=> 2-Oxoglutarate. L-Glutamate + NAD+ + H2O <=> 2-Oxoglutarate + Ammonia + NADH + H+ (R00243, EC 1.4.1.3). Catalysed by glutamate dehydrogenase (NAD(P)+): FDP22_00140.
- 2-Oxoglutarate <=> Succinyl-CoA. 2-Oxoglutarate + CoA + NAD+ <=> Succinyl-CoA + CO2 + NADH + H+ (R08549, EC 1.2.1.105). Catalysed by 2-oxoglutarate dehydrogenase E1 component: FDP22_03605; dihydrolipoyl dehydrogenase: lpdA; 2-oxoglutarate dehydrogenase E2 component (dihydrolipoamide succinyltransferase): odhB (FDP22_03600).
- 4-Aminobutanoate <=> Succinate semialdehyde. 4-Aminobutanoate + Pyruvate <=> Succinate semialdehyde + L-Alanine (R10178, EC 2.6.1.96). Catalysed by 4-aminobutyrate---pyruvate transaminase: FDP22_08670, FDP22_11040.
- L-Glutamate <=> L-Glutamyl-tRNA(Glu). tRNA(Glu) + L-Glutamate + ATP <=> L-Glutamyl-tRNA(Glu) + Diphosphate + AMP (R05578, EC 6.1.1.17). Catalysed by glutamyl-tRNA synthetase: FDP22_13720, FDP22_15520.
- 5-Aminolevulinate <=> Porphobilinogen. 2 5-Aminolevulinate <=> Porphobilinogen + 2 H2O (R00036, EC 4.2.1.24). Catalysed by porphobilinogen synthase: hemB (FDP22_14810).
- Porphobilinogen <=> Hydroxymethylbilane. 4 Porphobilinogen + H2O <=> Hydroxymethylbilane + 4 Ammonia (R00084, EC 2.5.1.61). Catalysed by hydroxymethylbilane synthase: hemC (FDP22_06475).
- Hydroxymethylbilane <=> Uroporphyrinogen III. Hydroxymethylbilane <=> Uroporphyrinogen III + H2O (R03165, EC 4.2.1.75). Catalysed by uroporphyrinogen-III synthase: FDP22_06480.
- Uroporphyrinogen III <=> Precorrin 2. 2 S-Adenosyl-L-methionine + Uroporphyrinogen III <=> 2 S-Adenosyl-L-homocysteine + Precorrin 2 (R03194, EC 2.1.1.107). Catalysed by uroporphyrin-III C-methyltransferase / precorrin-2 dehydrogenase / sirohydrochlorin ferrochelatase: FDP22_03575; uroporphyrin-III C-methyltransferase: cobA (FDP22_00720).
- Precorrin 2 <=> Sirohydrochlorin. Precorrin 2 + NAD+ <=> Sirohydrochlorin + NADH + H+ (R03947, EC 1.3.1.76). Catalysed by uroporphyrin-III C-methyltransferase / precorrin-2 dehydrogenase / sirohydrochlorin ferrochelatase: FDP22_03575.
- 3-Phospho-D-glycerate <=> 3-Phosphonooxypyruvate. 3-Phospho-D-glycerate + NAD+ <=> 3-Phosphonooxypyruvate + NADH + H+ (R01513, EC 1.1.1.95). Catalysed by D-3-phosphoglycerate dehydrogenase / 2-oxoglutarate reductase: FDP22_04840, FDP22_14150.
- D-Ribose 5-phosphate <=> 5-Phospho-alpha-D-ribose 1-diphosphate. ATP + D-Ribose 5-phosphate <=> AMP + 5-Phospho-alpha-D-ribose 1-diphosphate (R01049, EC 2.7.6.1). Catalysed by ribose-phosphate pyrophosphokinase: FDP22_09500.
- D-Lysine <=> 6-Amino-2-oxohexanoate. D-Lysine + 2-Oxo acid <=> 6-Amino-2-oxohexanoate + D-Amino acid (R02851, EC 2.6.1.21). Catalysed by D-alanine transaminase: FDP22_04800, FDP22_15270.
- L-Serine <=> O-Acetyl-L-serine. L-Serine + Acetyl-CoA <=> O-Acetyl-L-serine + CoA (R00586, EC 2.3.1.30). Catalysed by serine O-acetyltransferase: cysE (FDP22_11815), FDP22_22860.
- Hydrogen sulfide + O-Acetyl-L-serine <=> Acetate + L-Cysteine. O-Acetyl-L-serine + Hydrogen sulfide <=> L-Cysteine + Acetate (R00897, EC 2.5.1.47). Catalysed by cysteine synthase: FDP22_00205, cysK (FDP22_07295).
- L-Serine <=> 5,10-Methylenetetrahydromethanopterin. L-Serine + 5,6,7,8-Tetrahydromethanopterin <=> 5,10-Methylenetetrahydromethanopterin + Glycine + H2O (R09099, EC 2.1.2.1). Catalysed by glycine hydroxymethyltransferase: FDP22_02140, FDP22_10745.
- 2-Phospho-D-glycerate <=> 3-Phospho-D-glycerate (R01518, EC 5.4.2.12). Catalysed by 2,3-bisphosphoglycerate-independent phosphoglycerate mutase: FDP22_17850.
- alpha-D-Glucose 6-phosphate <=> beta-D-Fructose 6-phosphate (R02740, EC 5.3.1.9). Catalysed by glucose-6-phosphate isomerase: FDP22_06240, FDP22_09735.
- Homogentisate <=> 4-Maleylacetoacetate. Homogentisate + Oxygen <=> 4-Maleylacetoacetate (R02519, EC 1.13.11.5). Catalysed by homogentisate 1,2-dioxygenase: FDP22_18435.
- 4-Maleylacetoacetate <=> 4-Fumarylacetoacetate (R03181, EC 5.2.1.2). Catalysed by maleylacetoacetate isomerase: maiA (FDP22_09610).
- 2,5-Dihydroxybenzoate <=> Maleylpyruvate. 2,5-Dihydroxybenzoate + Oxygen <=> Maleylpyruvate (R02656, EC 1.13.11.4). Catalysed by gentisate 1,2-dioxygenase: FDP22_05510.
- 3-Fumarylpyruvate <=> Fumarate + Pyruvate. 3-Fumarylpyruvate + H2O <=> Fumarate + Pyruvate (R01085, EC 3.7.1.20). Catalysed by fumarylpyruvate hydrolase: FDP22_04195.
- 3,4-Dihydroxybenzoate <=> 3-Carboxy-cis,cis-muconate. 3,4-Dihydroxybenzoate + Oxygen <=> 3-Carboxy-cis,cis-muconate (R01631, EC 1.13.11.3). Catalysed by protocatechuate 3,4-dioxygenase, alpha subunit: pcaG (FDP22_00925); protocatechuate 3,4-dioxygenase, beta subunit: pcaH (FDP22_00920).
- Formate <=> CO2. Formate + NAD+ <=> H+ + CO2 + NADH (R00519, EC 1.17.1.9). Catalysed by formate dehydrogenase major subunit: FDP22_08200, FDP22_11980; formate dehydrogenase iron-sulfur subunit: FDP22_11975; formate dehydrogenase subunit gamma: FDP22_11970; formate dehydrogenase beta subunit: FDP22_08205.
- 4-Hydroxybenzoate <=> 3,4-Dihydroxybenzoate. 4-Hydroxybenzoate + Oxygen + NADPH + H+ <=> 3,4-Dihydroxybenzoate + NADP+ + H2O (R01298, EC 1.14.13.2). Catalysed by p-hydroxybenzoate 3-monooxygenase: pobA (FDP22_08680).
- 4-Hydroxybenzoate <=> 4-Hydroxybenzoyl-CoA. 4-Hydroxybenzoyl-CoA + H2O <=> 4-Hydroxybenzoate + CoA (R01301, EC 3.1.2.23). Catalysed by 4-hydroxybenzoyl-CoA thioesterase: FDP22_11895, FDP22_18955.
- 6-Hydroxynicotinate <=> 6-Oxo-1,4,5,6-tetrahydronicotinate. 6-Hydroxynicotinate + Reduced ferredoxin <=> 6-Oxo-1,4,5,6-tetrahydronicotinate + Oxidized ferredoxin (R03164, EC 1.3.7.1). Catalysed by 6-hydroxynicotinate reductase: FDP22_07675.
- Formaldehyde <=> S-(Hydroxymethyl)glutathione. Glutathione + Formaldehyde <=> S-(Hydroxymethyl)glutathione (R06982, EC 4.4.1.22). Catalysed by S-(hydroxymethyl)glutathione synthase: gfa (FDP22_18560).
- S-(Hydroxymethyl)glutathione <=> S-Formylglutathione. S-(Hydroxymethyl)glutathione + NAD+ <=> S-Formylglutathione + NADH + H+ (R06983, EC 1.1.1.284). Catalysed by S-(hydroxymethyl)glutathione dehydrogenase / alcohol dehydrogenase: FDP22_18720.
- S-Formylglutathione <=> Formate. S-Formylglutathione + H2O <=> Formate + Glutathione (R00527, EC 3.1.2.12). Catalysed by S-formylglutathione hydrolase: fghA (FDP22_18715).
- Methylamine <=> N-Methyl-L-glutamate. Methylamine + L-Glutamate <=> Ammonia + N-Methyl-L-glutamate (R01586, EC 2.1.1.21). Catalysed by methylamine---glutamate N-methyltransferase subunit A: FDP22_15470; methylamine---glutamate N-methyltransferase subunit B: FDP22_15465; methylamine---glutamate N-methyltransferase subunit C: FDP22_15460.
- N-Methyl-L-glutamate <=> Formaldehyde. N-Methyl-L-glutamate + Acceptor + H2O <=> L-Glutamate + Formaldehyde + Reduced acceptor (R00609, EC 1.5.99.5). Catalysed by methylglutamate dehydrogenase subunit A: FDP22_01345, FDP22_06960; methylglutamate dehydrogenase subunit B: FDP22_06955; methylglutamate dehydrogenase subunit C: FDP22_01335, FDP22_06950; methylglutamate dehydrogenase subunit D: FDP22_01330, FDP22_06945.
- D-Gluconic acid <=> 6-Phospho-D-gluconate. ATP + D-Gluconic acid <=> ADP + 6-Phospho-D-gluconate (R01737, EC 2.7.1.12). Catalysed by gluconokinase: FDP22_00740.
- 2-Dehydro-3-deoxy-D-gluconate <=> (4S)-4,6-Dihydroxy-2,5-dioxohexanoate. 2-Dehydro-3-deoxy-D-gluconate + NAD+ <=> (4S)-4,6-Dihydroxy-2,5-dioxohexanoate + NADH + H+ (R01542, EC 1.1.1.127). Catalysed by 2-dehydro-3-deoxy-D-gluconate 5-dehydrogenase: FDP22_19095.
- L-Aspartate 4-semialdehyde <=> (2S,4S)-4-Hydroxy-2,3,4,5-tetrahydrodipicolinate. L-Aspartate 4-semialdehyde + Pyruvate <=> (2S,4S)-4-Hydroxy-2,3,4,5-tetrahydrodipicolinate + H2O (R10147, EC 4.3.3.7). Catalysed by 4-hydroxy-tetrahydrodipicolinate synthase: FDP22_04795, FDP22_10025, FDP22_19325, FDP22_23940, FDP22_24315.
- 5-Hydroxyectoine <=> (2S,3S)-2-Acetamido-3-hydroxy-4-aminobutyrate. 5-Hydroxyectoine + H2O <=> (2S,3S)-2-Acetamido-3-hydroxy-4-aminobutyrate (R13638, EC 3.5.4.44). Catalysed by ectoine hydrolase: FDP22_11890.
- 2-Oxohept-3-enedioate <=> 2,4-Dihydroxyhept-2-enedioate. 2-Oxohept-3-enedioate + H2O <=> 2,4-Dihydroxyhept-2-enedioate (R04132, EC 4.2.1.-). Catalysed by 2-oxo-hept-3-ene-1,7-dioate hydratase: hpaH (FDP22_04510), hpaH (FDP22_07460).
- 3-Hydroxypimeloyl-CoA <=> 3-Oxopimeloyl-CoA. 3-Hydroxypimeloyl-CoA + NAD+ <=> 3-Oxopimeloyl-CoA + NADH + H+ (R05305, EC 1.1.1.35). Catalysed by 3-hydroxyacyl-CoA dehydrogenase / enoyl-CoA hydratase / 3-hydroxybutyryl-CoA epimerase: FDP22_10985; 3-hydroxyacyl-CoA dehydrogenase: FDP22_09235.
- Dimethylamine <=> Methylamine. Dimethylamine + H2O + Electron-transferring flavoprotein <=> Methylamine + Formaldehyde + Reduced electron-transferring flavoprotein (R01588, EC 1.5.8.1). Catalysed by dimethylamine/trimethylamine dehydrogenase: FDP22_03105.
- Trimethylamine <=> Dimethylamine. Trimethylamine + H2O + Electron-transferring flavoprotein <=> Dimethylamine + Formaldehyde + Reduced electron-transferring flavoprotein (R02511, EC 1.5.8.2). Catalysed by dimethylamine/trimethylamine dehydrogenase: FDP22_03105.
- Xanthine <=> Urate. Xanthine + NAD+ + H2O <=> Urate + NADH + H+ (R02103, EC 1.17.1.4). Catalysed by xanthine dehydrogenase YagR molybdenum-binding subunit: FDP22_05480, FDP22_08630, FDP22_15915; xanthine dehydrogenase YagS FAD-binding subunit: FDP22_05475, FDP22_08635, FDP22_15920; xanthine dehydrogenase small subunit: xdhA (FDP22_19935); xanthine dehydrogenase large subunit: xdhB (FDP22_19940); xanthine dehydrogenase YagT iron-sulfur-binding subunit: paoA (FDP22_05470), FDP22_08640, FDP22_15925.
- 5-Hydroxyisourate <=> 5-Hydroxy-2-oxo-4-ureido-2,5-dihydro-1H-imidazole-5-carboxylate. 5-Hydroxyisourate + H2O <=> 5-Hydroxy-2-oxo-4-ureido-2,5-dihydro-1H-imidazole-5-carboxylate (R06601, EC 3.5.2.17). Catalysed by 5-hydroxyisourate hydrolase: uraH (FDP22_19930).
- (S)-Allantoin <=> Allantoate. (S)-Allantoin + H2O <=> Allantoate (R02425, EC 3.5.2.5). Catalysed by allantoinase: puuE (FDP22_02225), FDP22_21715.
- Allantoate <=> (S)-Ureidoglycolate + Urea. Allantoate + H2O <=> (S)-Ureidoglycolate + Urea (R02422, EC 3.5.3.4). Catalysed by allantoicase: alc (FDP22_02215).
- Urea <=> HCO3- + Ammonia. Urea + 2 H2O <=> HCO3- + 2 Ammonia (R13420, EC 3.5.1.5). Catalysed by urease subunit alpha: ureC (FDP22_04095), ureC (FDP22_14055); urease subunit beta: FDP22_14065; urease subunit gamma: FDP22_14070; urease subunit gamma/beta: ureB (FDP22_04100).
- Ammonia <=> L-Glutamine. ATP + L-Glutamate + Ammonia <=> ADP + Orthophosphate + L-Glutamine (R00253, EC 6.3.1.2). Catalysed by glutamine synthetase: FDP22_03315, FDP22_04905, FDP22_08515, FDP22_09065, glnA (FDP22_13820), glnT (FDP22_15455).
- (S)-Allantoin <=> (R)(-)-Allantoin (R03925, EC 5.1.99.3). Catalysed by allantoin racemase: FDP22_08905.
- Urate <=> 5-Hydroxyisourate. Urate + NADH + H+ + Oxygen <=> 5-Hydroxyisourate + NAD+ + H2O (R09514, EC 1.14.13.113). Catalysed by FAD-dependent urate hydroxylase: FDP22_09865.
- Acrylic acid <=> Acrylamide. Acrylic acid + Ammonia <=> Acrylamide + H2O (R05551, EC 3.5.1.4). Catalysed by amidase: FDP22_00775, FDP22_04070, FDP22_04115, FDP22_04120, FDP22_05310, FDP22_13515, FDP22_24215.
- Acrylamide <=> Acrylonitrile. Acrylamide <=> Acrylonitrile + H2O (R05379, EC 4.2.1.84). Catalysed by nitrile hydratase subunit alpha: nthA (FDP22_14285); nitrile hydratase subunit beta: FDP22_14290.
- 3'-Phosphoadenylyl sulfate <=> Adenylyl sulfate. 3'-Phosphoadenylyl sulfate + H2O <=> Adenylyl sulfate + Orthophosphate (R00508, EC 3.1.3.7). Catalysed by 3'(2'), 5'-bisphosphate nucleotidase: cysQ (FDP22_02780).
- O-Succinyl-L-homoserine + Hydrogen sulfide <=> L-Homocysteine + Succinate (R01288, EC 2.5.1.-). Catalysed by O-succinylhomoserine sulfhydrylase: metZ (FDP22_14010).
- 3-Oxoadipate <=> 3-Oxoadipyl-CoA. Succinyl-CoA + 3-Oxoadipate <=> Succinate + 3-Oxoadipyl-CoA (R02990, EC 2.8.3.6). Catalysed by 3-oxoadipate CoA-transferase, alpha subunit: FDP22_22370; 3-oxoadipate CoA-transferase, beta subunit: FDP22_22375.
- Anthranilate <=> Anthraniloyl-CoA. ATP + Anthranilate + CoA <=> AMP + Diphosphate + Anthraniloyl-CoA (R00982, EC 6.2.1.32). Catalysed by 2-aminobenzoate-CoA ligase: FDP22_18960.
- Anthraniloyl-CoA <=> 2-Amino-5-oxocyclohex-1-enecarbonyl-CoA. Anthraniloyl-CoA + Oxygen + 2 NADH + 2 H+ <=> 2-Amino-5-oxocyclohex-1-enecarbonyl-CoA + H2O + 2 NAD+ (R03998, EC 1.14.13.40). Catalysed by anthraniloyl-CoA monooxygenase: FDP22_18985.
- Anthraniloyl-CoA <=> 2-Amino-5-oxocyclohex-1-enecarbonyl-CoA. Anthraniloyl-CoA + Oxygen + 2 NADPH + 2 H+ <=> 2-Amino-5-oxocyclohex-1-enecarbonyl-CoA + H2O + 2 NADP+ (R03999, EC 1.14.13.40). Catalysed by anthraniloyl-CoA monooxygenase: FDP22_18985.
- Thiosulfate <=> Sulfite. Thiosulfate + Cyanide ion <=> Sulfite + Thiocyanate (R01931, EC 2.8.1.1). Catalysed by thiosulfate/3-mercaptopyruvate sulfurtransferase: sseA (FDP22_02525).
- D-Glucose 1-phosphate <=> UDP-glucose. UTP + D-Glucose 1-phosphate <=> Diphosphate + UDP-glucose (R00289, EC 2.7.7.9). Catalysed by UTP--glucose-1-phosphate uridylyltransferase: galU (FDP22_02770), FDP22_08320, FDP22_13955.
- UDP-glucose <=> UDP-glucuronate. UDP-glucose + H2O + 2 NAD+ <=> UDP-glucuronate + 2 NADH + 2 H+ (R00286, EC 1.1.1.22). Catalysed by UDPglucose 6-dehydrogenase: FDP22_23235.
- O-Phospho-L-serine <=> L-Serine. O-Phospho-L-serine + H2O <=> L-Serine + Orthophosphate (R00582, EC 3.1.3.3). Catalysed by phosphoserine phosphatase: serB (FDP22_02185).
- Ethanol <=> Acetaldehyde. Ethanol + NAD+ <=> Acetaldehyde + NADH + H+ (R00754, EC 1.1.1.1). Catalysed by S-(hydroxymethyl)glutathione dehydrogenase / alcohol dehydrogenase: FDP22_18720.
- D-Fructose 1-phosphate <=> Glycerone phosphate. D-Fructose 1-phosphate <=> Glycerone phosphate + D-Glyceraldehyde (R02568, EC 4.1.2.13). Catalysed by fructose-bisphosphate aldolase, class II: FDP22_13910; fructose-bisphosphate aldolase, class I: FDP22_11840.
- alpha-D-Glucose <=> beta-D-Glucose (R01602, EC 5.1.3.3). Catalysed by aldose 1-epimerase: FDP22_15050.
- D-Glucono-1,5-lactone <=> D-Gluconic acid. D-Glucono-1,5-lactone + H2O <=> D-Gluconic acid (R01519, EC 3.1.1.17). Catalysed by gluconolactonase: FDP22_21505.
- D-Glucose 1-phosphate <=> alpha-D-Glucose 6-phosphate (R00959, EC 5.4.2.2). Catalysed by phosphoglucomutase: FDP22_06265.
- 4-Methoxybenzoate <=> 4-Hydroxybenzoate. 4-Methoxybenzoate + Reduced acceptor + Oxygen <=> 4-Hydroxybenzoate + Formaldehyde + Acceptor + H2O (R01306, EC 1.14.99.15). Catalysed by 4-methoxybenzoate monooxygenase (O-demethylating): FDP22_01200.
- Pyridoxamine <=> Pyridoxal. Pyridoxamine + H2O + Oxygen <=> Pyridoxal + Ammonia + Hydrogen peroxide (R01710, EC 1.4.3.5). Catalysed by pyridoxamine 5'-phosphate oxidase: pdxH (FDP22_17430).
- Pyridoxine <=> Pyridoxal. Pyridoxine + Oxygen <=> Pyridoxal + Hydrogen peroxide (R01711, EC 1.4.3.5). Catalysed by pyridoxamine 5'-phosphate oxidase: pdxH.
- O-Phospho-L-homoserine <=> L-Threonine. O-Phospho-L-homoserine + H2O <=> L-Threonine + Orthophosphate (R01466, EC 4.2.3.1). Catalysed by threonine synthase: FDP22_20185.
- L-Threonine <=> Glycine. L-Threonine <=> Glycine + Acetaldehyde (R00751, EC 4.1.2.48). Catalysed by threonine aldolase: FDP22_11070, FDP22_21635.
- L-Homoserine <=> L-Aspartate 4-semialdehyde. L-Homoserine + NAD+ <=> L-Aspartate 4-semialdehyde + NADH + H+ (R01773, EC 1.1.1.3). Catalysed by homoserine dehydrogenase: FDP22_07805.
- L-Homoserine <=> L-Aspartate 4-semialdehyde. L-Homoserine + NADP+ <=> L-Aspartate 4-semialdehyde + NADPH + H+ (R01775, EC 1.1.1.3). Catalysed by homoserine dehydrogenase: FDP22_07805.
- L-Homoserine <=> O-Succinyl-L-homoserine. Succinyl-CoA + L-Homoserine <=> CoA + O-Succinyl-L-homoserine (R01777, EC 2.3.1.46). Catalysed by homoserine O-acetyltransferase/O-succinyltransferase: FDP22_20400; homoserine O-succinyltransferase/O-acetyltransferase: FDP22_14340.
- L-Rhamnonate <=> 2-Dehydro-3-deoxy-L-rhamnonate. L-Rhamnonate <=> 2-Dehydro-3-deoxy-L-rhamnonate + H2O (R03774, EC 4.2.1.90). Catalysed by L-rhamnonate dehydratase: FDP22_21545.
- 2,4-Diketo-3-deoxy-L-fuconate <=> (S)-Lactate. 2,4-Diketo-3-deoxy-L-fuconate + H2O <=> (S)-Lactate + Pyruvate (R10691, EC 3.7.1.26). Catalysed by 2,4-didehydro-3-deoxy-L-rhamnonate hydrolase: FDP22_03395.
- D-Mannonate <=> D-Fructuronate. D-Mannonate + NAD+ <=> D-Fructuronate + NADH + H+ (R02454, EC 1.1.1.57). Catalysed by fructuronate reductase: FDP22_05870.
- epsilon-Caprolactone <=> 6-Hydroxyhexanoic acid. epsilon-Caprolactone + H2O <=> 6-Hydroxyhexanoic acid (R03751, EC 3.1.1.17). Catalysed by gluconolactonase: FDP22_21505.
- 4-Hydroxyphenylacetate <=> 3,4-Dihydroxyphenylacetate. 4-Hydroxyphenylacetate + Oxygen + NADH + H+ <=> 3,4-Dihydroxyphenylacetate + NAD+ + H2O (R02698, EC 1.14.14.9). Catalysed by 4-hydroxyphenylacetate 3-monooxygenase: FDP22_03070.
- N-Succinyl-LL-2,6-diaminoheptanedioate <=> LL-2,6-Diaminoheptanedioate. N-Succinyl-LL-2,6-diaminoheptanedioate + H2O <=> Succinate + LL-2,6-Diaminoheptanedioate (R02734, EC 3.5.1.18). Catalysed by succinyl-diaminopimelate desuccinylase: dapE (FDP22_00705), FDP22_03360.
- LL-2,6-Diaminoheptanedioate <=> meso-2,6-Diaminoheptanedioate (R02735, EC 5.1.1.7). Catalysed by diaminopimelate epimerase: FDP22_15255.
- meso-2,6-Diaminoheptanedioate <=> L-Lysine. meso-2,6-Diaminoheptanedioate <=> L-Lysine + CO2 (R00451, EC 4.1.1.20). Catalysed by diaminopimelate decarboxylase: lysA (FDP22_10440).
- Vanillate <=> 3,4-Dihydroxybenzoate. Vanillate + Oxygen + NADH + H+ <=> 3,4-Dihydroxybenzoate + NAD+ + H2O + Formaldehyde (R05274, EC 1.14.13.82). Catalysed by vanillate monooxygenase: FDP22_15025; vanillate monooxygenase ferredoxin subunit: FDP22_15015.
- L-Fuculose 1-phosphate <=> (S)-Lactaldehyde + Glycerone phosphate. L-Fuculose 1-phosphate <=> Glycerone phosphate + (S)-Lactaldehyde (R02262, EC 4.1.2.17). Catalysed by L-fuculose-phosphate aldolase: FDP22_19250.
- 2-Carboxy-2,5-dihydro-5-oxofuran-2-acetate <=> 3-Carboxy-cis,cis-muconate (R03307, EC 5.5.1.2). Catalysed by 3-carboxy-cis,cis-muconate cycloisomerase: FDP22_00935.
- 2-Carboxy-2,5-dihydro-5-oxofuran-2-acetate <=> 2-Oxo-2,3-dihydrofuran-5-acetate. 2-Carboxy-2,5-dihydro-5-oxofuran-2-acetate <=> 2-Oxo-2,3-dihydrofuran-5-acetate + CO2 (R03470, EC 4.1.1.44). Catalysed by 4-carboxymuconolactone decarboxylase: pcaC (FDP22_00915).
- 3-Hydroxy-3-(4-methylpent-3-en-1-yl)glutaryl-CoA <=> 7-Methyl-3-oxo-6-octenoyl-CoA. 3-Hydroxy-3-(4-methylpent-3-en-1-yl)glutaryl-CoA <=> 7-Methyl-3-oxo-6-octenoyl-CoA + Acetate (R08090, EC 4.1.3.4). Catalysed by hydroxymethylglutaryl-CoA lyase: FDP22_05715, FDP22_15910, FDP22_21820.
- (2E)-5-Methylhexa-2,4-dienoyl-CoA <=> 3-Hydroxy-5-methylhex-4-enoyl-CoA. (2E)-5-Methylhexa-2,4-dienoyl-CoA + H2O <=> 3-Hydroxy-5-methylhex-4-enoyl-CoA (R08093, EC 4.2.1.17). Catalysed by 3-hydroxyacyl-CoA dehydrogenase / enoyl-CoA hydratase / 3-hydroxybutyryl-CoA epimerase: FDP22_10985.
- 3-Hydroxy-5-methylhex-4-enoyl-CoA <=> 5-Methyl-3-oxo-4-hexenoyl-CoA. 3-Hydroxy-5-methylhex-4-enoyl-CoA + NAD+ <=> 5-Methyl-3-oxo-4-hexenoyl-CoA + NADH + H+ (R08094, EC 1.1.1.35). Catalysed by 3-hydroxyacyl-CoA dehydrogenase / enoyl-CoA hydratase / 3-hydroxybutyryl-CoA epimerase: FDP22_10985.
- O-Phospho-L-serine <=> 3-Phosphonooxypyruvate. O-Phospho-L-serine + 2-Oxoglutarate <=> 3-Phosphonooxypyruvate + L-Glutamate (R04173, EC 2.6.1.52). Catalysed by phosphoserine aminotransferase: FDP22_14145.
- 2,3,4,5-Tetrahydrodipicolinate <=> (2S,4S)-4-Hydroxy-2,3,4,5-tetrahydrodipicolinate. 2,3,4,5-Tetrahydrodipicolinate + NAD+ + H2O <=> (2S,4S)-4-Hydroxy-2,3,4,5-tetrahydrodipicolinate + NADH + H+ (R04198, EC 1.17.1.8). Catalysed by 4-hydroxy-tetrahydrodipicolinate reductase: FDP22_17640.
- 2,3,4,5-Tetrahydrodipicolinate <=> (2S,4S)-4-Hydroxy-2,3,4,5-tetrahydrodipicolinate. 2,3,4,5-Tetrahydrodipicolinate + NADP+ + H2O <=> (2S,4S)-4-Hydroxy-2,3,4,5-tetrahydrodipicolinate + NADPH + H+ (R04199, EC 1.17.1.8). Catalysed by 4-hydroxy-tetrahydrodipicolinate reductase: FDP22_17640.
- 2,3,4,5-Tetrahydrodipicolinate <=> N-Succinyl-2-L-amino-6-oxoheptanedioate. Succinyl-CoA + 2,3,4,5-Tetrahydrodipicolinate + H2O <=> CoA + N-Succinyl-2-L-amino-6-oxoheptanedioate (R04365, EC 2.3.1.117). Catalysed by 2,3,4,5-tetrahydropyridine-2,6-dicarboxylate N-succinyltransferase: dapD (FDP22_00695).
- N-Succinyl-LL-2,6-diaminoheptanedioate <=> N-Succinyl-2-L-amino-6-oxoheptanedioate. N-Succinyl-LL-2,6-diaminoheptanedioate + 2-Oxoglutarate <=> N-Succinyl-2-L-amino-6-oxoheptanedioate + L-Glutamate (R04475, EC 2.6.1.17). Catalysed by acetylornithine/N-succinyldiaminopimelate aminotransferase: FDP22_00165.
- Chloroacetaldehyde <=> Chloroacetic acid. Chloroacetaldehyde + NAD+ + H2O <=> Chloroacetic acid + NADH + H+ (R05286, EC 1.2.1.3). Catalysed by aldehyde dehydrogenase (NAD+): FDP22_05300, FDP22_20650.
- Chloroacetic acid <=> Glycolate. Chloroacetic acid + H2O <=> Glycolate + Hydrochloric acid (R05287, EC 3.8.1.2, 3.8.1.3). Catalysed by 2-haloacid dehalogenase: FDP22_07240; haloacetate dehalogenase: FDP22_08555.
- trans-3-Chloro-2-propene-1-ol <=> trans-3-Chloroallyl aldehyde. trans-3-Chloro-2-propene-1-ol + NAD+ <=> trans-3-Chloroallyl aldehyde + NADH + H+ (R05233, EC 1.1.1.1). Catalysed by S-(hydroxymethyl)glutathione dehydrogenase / alcohol dehydrogenase: FDP22_18720.
- trans-3-Chloroallyl aldehyde <=> trans-3-Chloroacrylic acid. trans-3-Chloroallyl aldehyde + H2O <=> trans-3-Chloroacrylic acid + 2 H+ (R05237, EC 1.2.1.3). Catalysed by aldehyde dehydrogenase (NAD+): FDP22_05300, FDP22_20650.
- cis-3-Chloro-2-propene-1-ol <=> cis-3-Chloroallyl aldehyde. cis-3-Chloro-2-propene-1-ol + NAD+ <=> cis-3-Chloroallyl aldehyde + NADH + H+ (R05234, EC 1.1.1.1). Catalysed by S-(hydroxymethyl)glutathione dehydrogenase / alcohol dehydrogenase: FDP22_18720.
- cis-3-Chloroallyl aldehyde <=> cis-3-Chloroacrylic acid. cis-3-Chloroallyl aldehyde + H2O <=> cis-3-Chloroacrylic acid + 2 H+ (R05238, EC 1.2.1.3). Catalysed by aldehyde dehydrogenase (NAD+): FDP22_05300, FDP22_20650.
- 3-(3-Hydroxyphenyl)propanoic acid <=> 3-(2,3-Dihydroxyphenyl)propanoate. 3-(3-Hydroxyphenyl)propanoic acid + Oxygen + NADH + H+ <=> 3-(2,3-Dihydroxyphenyl)propanoate + H2O + NAD+ (R06786, EC 1.14.13.127). Catalysed by 3-(3-hydroxy-phenyl)propionate hydroxylase: FDP22_18455.
- Phenylpropanoate <=> cis-3-(Carboxy-ethyl)-3,5-cyclo-hexadiene-1,2-diol. Phenylpropanoate + Oxygen + NADH + H+ <=> cis-3-(Carboxy-ethyl)-3,5-cyclo-hexadiene-1,2-diol + NAD+ (R06782, EC 1.14.12.19). Catalysed by 3-phenylpropionate/trans-cinnamate dioxygenase ferredoxin reductase component: FDP22_09535, FDP22_21925, FDP22_22705; 3-phenylpropionate/trans-cinnamate dioxygenase ferredoxin component: FDP22_22640.
- 4-Chlorocatechol <=> 3-Chloro-cis,cis-muconate. 4-Chlorocatechol + Oxygen <=> 3-Chloro-cis,cis-muconate (R04258, EC 1.13.11.1). Catalysed by catechol 1,2-dioxygenase: FDP22_07465.
- 1-Carboxybiuret <=> Urea-1,3-dicarboxylate. 1-Carboxybiuret + H2O <=> Urea-1,3-dicarboxylate + Ammonia (R12333, EC 3.5.1.131). Catalysed by 1-carboxybiuret hydrolase: FDP22_20460.
- Urea-1-carboxylate <=> CO2. Urea-1-carboxylate + H2O <=> 2 CO2 + 2 Ammonia (R00005, EC 3.5.1.54). Catalysed by allophanate hydrolase: atzF (FDP22_05810).
- Biuret <=> Urea-1-carboxylate. Biuret + H2O <=> Urea-1-carboxylate + Ammonia (R05563, EC 3.5.1.84). Catalysed by biuret amidohydrolase: FDP22_06060.
- D-Mannonate <=> 2-Dehydro-3-deoxy-D-gluconate. D-Mannonate <=> 2-Dehydro-3-deoxy-D-gluconate + H2O (R05606, EC 4.2.1.8). Catalysed by mannonate dehydratase: uxuA (FDP22_05875).
- Ferulate <=> Feruloyl-CoA. Ferulate + CoA + ATP <=> Feruloyl-CoA + Products of ATP breakdown (R05744, EC 6.2.1.34). Catalysed by trans-feruloyl-CoA synthase: FDP22_14610.
- N-Cyclohexylformamide <=> Cyclohexyl isocyanide. N-Cyclohexylformamide <=> Cyclohexyl isocyanide + H2O (R05771, EC 4.2.1.103). Catalysed by cyclohexyl-isocyanide hydratase: FDP22_01840.
- Limonene-1,2-epoxide <=> Limonene-1,2-diol. Limonene-1,2-epoxide + H2O <=> Limonene-1,2-diol (R05784, EC 3.3.2.8). Catalysed by limonene-1,2-epoxide hydrolase: FDP22_20955.
- 1-Hydroxymethylnaphthalene <=> 1-Naphthaldehyde. 1-Hydroxymethylnaphthalene + NAD+ <=> 1-Naphthaldehyde + NADH + H+ (R06917, EC 1.1.1.1). Catalysed by S-(hydroxymethyl)glutathione dehydrogenase / alcohol dehydrogenase: FDP22_18720.
- (2-Naphthyl)methanol <=> 2-Naphthaldehyde. (2-Naphthyl)methanol + NAD+ <=> 2-Naphthaldehyde + NADH + H+ (R06927, EC 1.1.1.1). Catalysed by S-(hydroxymethyl)glutathione dehydrogenase / alcohol dehydrogenase: FDP22_18720.
- Phenylacetonitrile <=> 2-Phenylacetamide. Phenylacetonitrile + H2O <=> 2-Phenylacetamide (R07854, EC 4.2.1.84). Catalysed by nitrile hydratase subunit alpha: nthA; nitrile hydratase subunit beta: FDP22_14290.
- 2-Phenylacetamide <=> Phenylacetic acid. 2-Phenylacetamide + H2O <=> Phenylacetic acid + Ammonia (R02540, EC 3.5.1.4). Catalysed by amidase: FDP22_00775, FDP22_04070, FDP22_04115, FDP22_04120, FDP22_05310, FDP22_13515, FDP22_24215.
- Phenylacetonitrile <=> Phenylacetic acid. Phenylacetonitrile + 2 H2O <=> Phenylacetic acid + Ammonia (R07855, EC 3.5.5.1). Catalysed by nitrilase: FDP22_11110, FDP22_16920.
- Bromoxynil <=> 3,5-Dibromo-4-hydroxybenzamide. Bromoxynil + H2O <=> 3,5-Dibromo-4-hydroxybenzamide (R07780, EC 4.2.1.84). Catalysed by nitrile hydratase subunit alpha: nthA; nitrile hydratase subunit beta: FDP22_14290.
- Benzonitrile <=> Benzoate. Benzonitrile + 2 H2O <=> Benzoate + Ammonia (R05591, EC 3.5.5.1). Catalysed by nitrilase: FDP22_11110, FDP22_16920.
- Benzonitrile <=> Benzamide. Benzonitrile + H2O <=> Benzamide (R05596, EC 4.2.1.84). Catalysed by nitrile hydratase subunit alpha: nthA; nitrile hydratase subunit beta: FDP22_14290.
- Benzamide <=> Benzoate. Benzamide + H2O <=> Benzoate + Ammonia (R05590, EC 3.5.1.4). Catalysed by amidase: FDP22_00775, FDP22_04070, FDP22_04115, FDP22_04120, FDP22_05310, FDP22_13515, FDP22_24215.
- Trinitrotoluene <=> 4-Hydroxylamino-2,6-dinitrotoluene. Trinitrotoluene + 2 NADPH + 2 H+ <=> 4-Hydroxylamino-2,6-dinitrotoluene + 2 NADP+ + H2O (R08014, EC 1.-.-.-). Catalysed by N-ethylmaleimide reductase: FDP22_02220.
- Trinitrotoluene <=> 4-Hydroxylamino-2,6-dinitrotoluene. Trinitrotoluene + 2 NADH + 2 H+ <=> 4-Hydroxylamino-2,6-dinitrotoluene + 2 NAD+ + H2O (R08017, EC 1.-.-.-). Catalysed by N-ethylmaleimide reductase: FDP22_02220.
- Trinitrotoluene <=> 2-Hydroxylamino-4,6-dinitrotoluene. Trinitrotoluene + 2 NADH + 2 H+ <=> 2-Hydroxylamino-4,6-dinitrotoluene + 2 NAD+ + H2O (R08042, EC 1.-.-.-). Catalysed by N-ethylmaleimide reductase: FDP22_02220.
- 3-Fluorocatechol <=> 2-Fluoro-cis,cis-muconate. 3-Fluorocatechol + Oxygen <=> 2-Fluoro-cis,cis-muconate (R08114, EC 1.13.11.1). Catalysed by catechol 1,2-dioxygenase: FDP22_07465.
- 4-Fluorocatechol <=> 3-Fluoro-cis,cis-muconate. 4-Fluorocatechol + Oxygen <=> 3-Fluoro-cis,cis-muconate (R08115, EC 1.13.11.1). Catalysed by catechol 1,2-dioxygenase: FDP22_07465.
- L-Fucose <=> L-Fucono-1,5-lactone. L-Fucose + NAD+ <=> L-Fucono-1,5-lactone + NADH + H+ (R08926, EC 1.1.1.122). Catalysed by D-threo-aldose 1-dehydrogenase: FDP22_00565, FDP22_07530.
- L-Fucono-1,5-lactone <=> L-Fuconate. L-Fucono-1,5-lactone + H2O <=> L-Fuconate (R10689, EC 3.1.1.120). Catalysed by L-fucono-1,5-lactonase: FDP22_07525.
- 2-Dehydro-3-deoxy-L-fuconate <=> 2,4-Diketo-3-deoxy-L-fuconate. 2-Dehydro-3-deoxy-L-fuconate + NAD+ <=> 2,4-Diketo-3-deoxy-L-fuconate + NADH + H+ (R10690, EC 1.1.1.434). Catalysed by 2-dehydro-3-deoxy-L-fuconate 4-dehydrogenase: FDP22_03400.
- Tetrachlorocatechol <=> Tetrachloro-cis,cis-muconate. Tetrachlorocatechol + Oxygen <=> Tetrachloro-cis,cis-muconate (R09134, EC 1.13.11.1). Catalysed by catechol 1,2-dioxygenase: FDP22_07465.
- (4S)-Limonene-1,2-epoxide <=> (1R,2R,4S)-Limonene-1,2-diol. (4S)-Limonene-1,2-epoxide + H2O <=> (1R,2R,4S)-Limonene-1,2-diol (R09387, EC 3.3.2.8). Catalysed by limonene-1,2-epoxide hydrolase: FDP22_20955.
- Furfural <=> 2-Furoate. Furfural + H2O + Oxygen <=> 2-Furoate + Hydrogen peroxide (R10212). Catalysed by 5-(hydroxymethyl)furfural/furfural oxidase: FDP22_00465.
- 5-Hydroxymethyl-2-furaldehyde <=> 2,5-Furandicarboxylate. 5-Hydroxymethyl-2-furaldehyde + 3 Oxygen + 2 H2O <=> 2,5-Furandicarboxylate + 3 Hydrogen peroxide (R10858, EC 1.1.3.47). Catalysed by 5-(hydroxymethyl)furfural/furfural oxidase: FDP22_00465.
- (2R)-2-Hydroxy-4-(methylsulfanyl)butanoate <=> (2R)-4-(Dimethylsulfaniumyl)-2-hydroxybutanoate. S-Adenosyl-L-methionine + (2R)-2-Hydroxy-4-(methylsulfanyl)butanoate <=> S-Adenosyl-L-homocysteine + (2R)-4-(Dimethylsulfaniumyl)-2-hydroxybutanoate (R12666, EC 2.1.1.373). Catalysed by 2-hydroxy-4-(methylsulfanyl)butanoate S-methyltransferase: FDP22_08505.
- Triuret <=> 1-Carboxybiuret. Triuret + H2O <=> 1-Carboxybiuret + Ammonia (R13636, EC 3.5.2.-). Catalysed by triuret hydrolase: FDP22_20475.

Other genes on the map:
- FDP22_14200: 2Fe-2S iron-sulfur cluster binding domain-containing protein [K04755]
- FDP22_00930: 3-keto-5-aminohexanoate cleavage protein [K27848; EC 2.3.1.318]

Modules complete in this genome:
- Pentose phosphate pathway (Pentose phosphate cycle) (M00004)
- Pentose phosphate pathway, oxidative phase, glucose-6P => ribulose-5P (M00006)
- Pentose phosphate pathway, non-oxidative phase, fructose-6P => ribose-5P (M00007)
- Entner-Doudoroff pathway, glucose-6P => glyceraldehyde-3P + pyruvate (M00008)
- Ethylmalonyl pathway (M00373)
- Assimilatory nitrate reduction, nitrate => ammonia (M00531)
- Phosphate acetyltransferase-acetate kinase pathway, acetyl-CoA => acetate (M00579)
- Reductive pentose phosphate cycle (Calvin cycle) (M00165)
- CAM (Crassulacean acid metabolism), light (M00169)
